AGORA2 Streptococcus mutans R221: Fatty acid synthesis
Organism: Streptococcus mutans R221
105 reactions and 6 genes.

1. 10-methyl-undecanoyl-ACPmalonyl-[acyl-carrier-protein] C-acyltransferase (decarboxylating), EC 2.3.1.41
   10-methyl-undecanoyl-ACP + H+ + Malonyl-[acyl-carrier protein] => 12-methyl-3-oxo-tridecanoyl-ACP + acyl carrier protein + CO2  (cytosol)
   Genes: SMU107_RS08520 and SMU107_RS08545

2. 12-methyl-3-oxo-tridecanoyl-ACPNADP+ oxidoreductase, EC 1.1.1.100
   12-methyl-3-oxo-tridecanoyl-ACP + H+ + NADPH <=> 12-methyl-3-hydroxy-tridecanoyl-ACP + NADP+  (cytosol)
   Genes: SMU107_RS08540

3. 12-methyl-tridecanoyl-ACPmalonyl-[acyl-carrier-protein] C-acyltransferase (decarboxylating), EC 2.3.1.41
   12-methyl-tridecanoyl-ACP + H+ + Malonyl-[acyl-carrier protein] => 14-methyl-3-oxo-pentadecanoyl-ACP + acyl carrier protein + CO2  (cytosol)
   Genes: SMU107_RS08545 and SMU107_RS08520

4. 14-methyl-3-oxo-pentadecanoyl-ACPNADP+ oxidoreductase, EC 1.1.1.100
   14-methyl-3-oxo-pentadecanoyl-ACP + H+ + NADPH <=> 14-methyl-3-hydroxy-pentadecanoyl-ACP + NADP+  (cytosol)
   Genes: SMU107_RS08540

5. 2-methylpropionyl-ACPmalonyl-[acyl-carrier-protein] C-acyltransferase (decarboxylating), EC 2.3.1.41
   2-methylpropionyl-ACP,isobutyryl-ACP + H+ + Malonyl-[acyl-carrier protein] => 4-methyl-3-oxo-pentanoyl-ACP + acyl carrier protein + CO2  (cytosol)
   Genes: SMU107_RS08545 and SMU107_RS08520

6. 4-methyl-3-oxo-pentanoyl-ACPNADP+ oxidoreductase, EC 1.1.1.100
   4-methyl-3-oxo-pentanoyl-ACP + H+ + NADPH <=> 4-methyl-3-hydroxy-pentanoyl-ACP + NADP+  (cytosol)
   Genes: SMU107_RS08540

7. 3-methylbutanoyl-ACPmalonyl-[acyl-carrier-protein] C-acyltransferase (decarboxylating), EC 2.3.1.41
   3-methylbutanoyl-ACP,isovaleryl-ACP + H+ + Malonyl-[acyl-carrier protein] => 5-methyl-3-oxo-hexanoyl-ACP + acyl carrier protein + CO2  (cytosol)
   Genes: SMU107_RS08520 and SMU107_RS08545

8. 5-methyl-3-oxo-hexanoyl-ACPNADP+ oxidoreductase, EC 1.1.1.100
   5-methyl-3-oxo-hexanoyl-ACP + H+ + NADPH <=> 5-methyl-3-hydroxy-hexanoyl-ACP + NADP+  (cytosol)
   Genes: SMU107_RS08540

9. 5-methyl-3-hydroxy-hexanoyl-ACP hydro-lyase, EC 4.2.1.59
   5-methyl-3-hydroxy-hexanoyl-ACP => 5-methyl-trans-hex-2-enoyl-ACP + H2O  (cytosol)

10. 5-methyl-trans-hex-2-enoyl-ACPNAD+ oxidoreductase (A-specific), EC 1.3.1.9
   5-methyl-trans-hex-2-enoyl-ACP + H+ + NADH => 5-methyl-hexanoyl-ACP + NAD+  (cytosol)

11. 5-methyl-hexanoyl-ACPmalonyl-[acyl-carrier-protein] C-acyltransferase (decarboxylating), EC 2.3.1.41
   5-methyl-hexanoyl-ACP + H+ + Malonyl-[acyl-carrier protein] => 7-methyl-3-oxo-octanoyl-ACP + acyl carrier protein + CO2  (cytosol)
   Genes: SMU107_RS08545 and SMU107_RS08520

12. 7-methyl-3-oxo-octanoyl-ACPNADP+ oxidoreductase, EC 1.1.1.100
   7-methyl-3-oxo-octanoyl-ACP + H+ + NADPH <=> 7-methyl-3-hydroxy-octanoyl-ACP + NADP+  (cytosol)
   Genes: SMU107_RS08540

13. 7-methyl-3-hydroxy-octanoyl-ACP hydro-lyase, EC 4.2.1.59
   7-methyl-3-hydroxy-octanoyl-ACP => 7-methyl-trans-oct-2-enoyl-ACP + H2O  (cytosol)

14. 7-methyl-trans-oct-2-enoyl-ACPNAD+ oxidoreductase (A-specific), EC 1.3.1.9
   7-methyl-trans-oct-2-enoyl-ACP + H+ + NADH => 7-methyl-octanoyl-ACP + NAD+  (cytosol)

15. 7-methyl-octanoyl-ACPmalonyl-[acyl-carrier-protein] C-acyltransferase (decarboxylating), EC 2.3.1.41
   7-methyl-octanoyl-ACP + H+ + Malonyl-[acyl-carrier protein] => 9-methyl-3-oxo-decanoyl-ACP + acyl carrier protein + CO2  (cytosol)
   Genes: SMU107_RS08545 and SMU107_RS08520

16. 9-methyl-3-oxo-decanoyl-ACPNADP+ oxidoreductase, EC 1.1.1.100
   9-methyl-3-oxo-decanoyl-ACP + H+ + NADPH <=> 9-methyl-3-hydroxy-decanoyl-ACP + NADP+  (cytosol)
   Genes: SMU107_RS08540

17. 9-methyl-3-hydroxy-decanoyl-ACP hydro-lyase, EC 4.2.1.59
   9-methyl-3-hydroxy-decanoyl-ACP => 9-methyl-trans-dec-2-enoyl-ACP + H2O  (cytosol)

18. 9-methyl-trans-dec-2-enoyl-ACPNAD+ oxidoreductase (A-specific), EC 1.3.1.9
   9-methyl-trans-dec-2-enoyl-ACP + H+ + NADH => 9-methyl-decanoyl-ACP + NAD+  (cytosol)

19. 9-methyl-decanoyl-ACPmalonyl-[acyl-carrier-protein] C-acyltransferase (decarboxylating), EC 2.3.1.41
   9-methyl-decanoyl-ACP + H+ + Malonyl-[acyl-carrier protein] => 11-methyl-3-oxo-dodecanoyl-ACP + acyl carrier protein + CO2  (cytosol)
   Genes: SMU107_RS08545 and SMU107_RS08520

20. 11-methyl-3-oxo-dodecanoyl-ACPNADP+ oxidoreductase, EC 1.1.1.100
   11-methyl-3-oxo-dodecanoyl-ACP + H+ + NADPH <=> 11-methyl-3-hydroxy-dodecanoyl-ACP + NADP+  (cytosol)
   Genes: SMU107_RS08540

21. 11-methyl-3-hydroxy-dodecanoyl-ACP hydro-lyase, EC 4.2.1.59
   11-methyl-3-hydroxy-dodecanoyl-ACP => 11-methyl-trans-dodec-2-enoyl-ACP + H2O  (cytosol)

22. 11-methyl-trans-dodec-2-enoyl-ACPNAD+ oxidoreductase (A-specific), EC 1.3.1.9
   11-methyl-trans-dodec-2-enoyl-ACP + H+ + NADH => 11-methyl-dodecanoyl-ACP + NAD+  (cytosol)

23. 11-methyl-dodecanoyl-ACPmalonyl-[acyl-carrier-protein] C-acyltransferase (decarboxylating), EC 2.3.1.41
   11-methyl-dodecanoyl-ACP + H+ + Malonyl-[acyl-carrier protein] => 13-methyl-3-oxo-tetra-decanoyl-ACP + acyl carrier protein + CO2  (cytosol)
   Genes: SMU107_RS08520 and SMU107_RS08545

24. 13-methyl-3-oxo-tetra-decanoyl-ACPNADP+ oxidoreductase, EC 1.1.1.100
   13-methyl-3-oxo-tetra-decanoyl-ACP + H+ + NADPH <=> 13-methyl-3-hydroxy-tetra-decanoyl-ACP + NADP+  (cytosol)
   Genes: SMU107_RS08540

25. 13-methyl-3-hydroxy-tetra-decanoyl-ACP hydro-lyase, EC 4.2.1.59
   13-methyl-3-hydroxy-tetra-decanoyl-ACP => 13-methyl-trans-tetra-dec-2-enoyl-ACP + H2O  (cytosol)

26. 13-methyl-trans-tetra-dec-2-enoyl-ACPNAD+ oxidoreductase (A-specific), EC 1.3.1.9
   13-methyl-trans-tetra-dec-2-enoyl-ACP + H+ + NADH => 13-methyl-tetra-decanoyl-ACP + NAD+  (cytosol)

27. 13-methyl-tetra-decanoyl-ACPmalonyl-[acyl-carrier-protein] C-acyltransferase (decarboxylating), EC 2.3.1.41
   13-methyl-tetra-decanoyl-ACP + H+ + Malonyl-[acyl-carrier protein] => 15-methyl-3-oxo-hexa-decanoyl-ACP + acyl carrier protein + CO2  (cytosol)
   Genes: SMU107_RS08520 and SMU107_RS08545

28. 15-methyl-3-oxo-hexa-decanoyl-ACPNADP+ oxidoreductase, EC 1.1.1.100
   15-methyl-3-oxo-hexa-decanoyl-ACP + H+ + NADPH <=> 15-methyl-3-hydroxy-hexa-decanoyl-ACP + NADP+  (cytosol)
   Genes: SMU107_RS08540

29. 15-methyl-3-hydroxy-hexa-decanoyl-ACP hydro-lyase, EC 4.2.1.59
   15-methyl-3-hydroxy-hexa-decanoyl-ACP => 15-methyl-trans-hexa-dec-2-enoyl-ACP + H2O  (cytosol)

30. 15-methyl-trans-hexa-dec-2-enoyl-ACPNAD+ oxidoreductase (A-specific), EC 1.3.1.9
   15-methyl-trans-hexa-dec-2-enoyl-ACP + H+ + NADH => 15-methyl-hexa-decanoyl-ACP + NAD+  (cytosol)

31. 4-methyl-3-oxo-hexanoyl-ACPmalonyl-[acyl-carrier-protein] C-acyltransferase (decarboxylating), EC 2.3.1.41
   2-methylbutanoyl-ACP,2-methylbutyryl-ACP + H+ + Malonyl-[acyl-carrier protein] => 4-methyl-3-oxo-hexanoyl-ACP + acyl carrier protein + CO2  (cytosol)
   Genes: SMU107_RS08520 and SMU107_RS08545

32. 4-methyl-3-oxo-hexanoyl-ACPNADP+ oxidoreductase, EC 1.1.1.100
   4-methyl-3-oxo-hexanoyl-ACP + H+ + NADPH <=> 4-methyl-3-hydroxy-hexanoyl-ACP + NADP+  (cytosol)
   Genes: SMU107_RS08540

33. 4-methyl-3-hydroxy-hexanoyl-ACP hydro-lyase, EC 4.2.1.59
   4-methyl-3-hydroxy-hexanoyl-ACP => 4-methyl-trans-hex-2-enoyl-ACP + H2O  (cytosol)

34. 4-methyl-trans-hex-2-enoyl-ACPNAD+ oxidoreductase (A-specific), EC 1.3.1.9
   4-methyl-trans-hex-2-enoyl-ACP + H+ + NADH => 4-methyl-hexanoyl-ACP + NAD+  (cytosol)

35. 4-methyl-hexanoyl-ACPmalonyl-[acyl-carrier-protein] C-acyltransferase (decarboxylating), EC 2.3.1.41
   4-methyl-hexanoyl-ACP + H+ + Malonyl-[acyl-carrier protein] => 6-methyl-3-oxo-octanoyl-ACP + acyl carrier protein + CO2  (cytosol)
   Genes: SMU107_RS08545 and SMU107_RS08520

36. 6-methyl-3-oxo-octanoyl-ACPNADP+ oxidoreductase, EC 1.1.1.100
   6-methyl-3-oxo-octanoyl-ACP + H+ + NADPH <=> 6-methyl-3-hydroxy-octanoyl-ACP + NADP+  (cytosol)
   Genes: SMU107_RS08540

37. 6-methyl-3-hydroxy-octanoyl-ACP hydro-lyase, EC 4.2.1.59
   6-methyl-3-hydroxy-octanoyl-ACP => 6-methyl-trans-oct-2-enoyl-ACP + H2O  (cytosol)

38. 6-methyl-trans-oct-2-enoyl-ACPNAD+ oxidoreductase (A-specific), EC 1.3.1.9
   6-methyl-trans-oct-2-enoyl-ACP + H+ + NADH => 6-methyl-octanoyl-ACP + NAD+  (cytosol)

39. 6-methyl-octanoyl-ACPmalonyl-[acyl-carrier-protein] C-acyltransferase (decarboxylating), EC 2.3.1.41
   6-methyl-octanoyl-ACP + H+ + Malonyl-[acyl-carrier protein] => 8-methyl-3-oxo-decanoyl-ACP + acyl carrier protein + CO2  (cytosol)
   Genes: SMU107_RS08545 and SMU107_RS08520

40. 8-methyl-3-oxo-decanoyl-ACPNADP+ oxidoreductase, EC 1.1.1.100
   8-methyl-3-oxo-decanoyl-ACP + H+ + NADPH <=> 8-methyl-3-hydroxy-decanoyl-ACP + NADP+  (cytosol)
   Genes: SMU107_RS08540

41. 8-methyl-3-hydroxy-decanoyl-ACP hydro-lyase, EC 4.2.1.59
   8-methyl-3-hydroxy-decanoyl-ACP => 8-methyl-trans-dec-2-enoyl-ACP + H2O  (cytosol)

42. 8-methyl-trans-dec-2-enoyl-ACPNAD+ oxidoreductase (A-specific), EC 1.3.1.9
   8-methyl-trans-dec-2-enoyl-ACP + H+ + NADH => 8-methyl-decanoyl-ACP + NAD+  (cytosol)

43. 8-methyl-decanoyl-ACPmalonyl-[acyl-carrier-protein] C-acyltransferase (decarboxylating), EC 2.3.1.41
   8-methyl-decanoyl-ACP + H+ + Malonyl-[acyl-carrier protein] => 10-methyl-3-oxo-dodecanoyl-ACP + acyl carrier protein + CO2  (cytosol)
   Genes: SMU107_RS08520 and SMU107_RS08545

44. 10-methyl-3-oxo-dodecanoyl-ACPNADP+ oxidoreductase, EC 1.1.1.100
   10-methyl-3-oxo-dodecanoyl-ACP + H+ + NADPH <=> 10-methyl-3-hydroxy-dodecanoyl-ACP + NADP+  (cytosol)
   Genes: SMU107_RS08540

45. 10-methyl-3-hydroxy-dodecanoyl-ACP hydro-lyase, EC 4.2.1.59
   10-methyl-3-hydroxy-dodecanoyl-ACP => 10-methyl-trans-dodec-2-enoyl-ACP + H2O  (cytosol)

46. 10-methyl-trans-dodec-2-enoyl-ACPNAD+ oxidoreductase (A-specific), EC 1.3.1.9
   10-methyl-trans-dodec-2-enoyl-ACP + H+ + NADH => 10-methyl-dodecanoyl-ACP + NAD+  (cytosol)

47. 10-methyl-dodecanoyl-ACPmalonyl-[acyl-carrier-protein] C-acyltransferase (decarboxylating), EC 2.3.1.41
   10-methyl-dodecanoyl-ACP + H+ + Malonyl-[acyl-carrier protein] => 12-methyl-3-oxo-tetra-decanoyl-ACP + acyl carrier protein + CO2  (cytosol)
   Genes: SMU107_RS08520 and SMU107_RS08545

48. 12-methyl-3-oxo-tetra-decanoyl-ACPNADP+ oxidoreductase, EC 1.1.1.100
   12-methyl-3-oxo-tetra-decanoyl-ACP + H+ + NADPH <=> 12-methyl-3-hydroxy-tetra-decanoyl-ACP + NADP+  (cytosol)
   Genes: SMU107_RS08540

49. 12-methyl-3-hydroxy-tetra-decanoyl-ACP hydro-lyase, EC 4.2.1.59
   12-methyl-3-hydroxy-tetra-decanoyl-ACP => 12-methyl-trans-tetra-dec-2-enoyl-ACP + H2O  (cytosol)

50. 12-methyl-trans-tetra-dec-2-enoyl-ACPNAD+ oxidoreductase (A-specific), EC 1.3.1.9
   12-methyl-trans-tetra-dec-2-enoyl-ACP + H+ + NADH => 12-methyl-tetra-decanoyl-ACP + NAD+  (cytosol)

51. 12-methyl-tetra-decanoyl-ACPmalonyl-[acyl-carrier-protein] C-acyltransferase (decarboxylating), EC 2.3.1.41
   12-methyl-tetra-decanoyl-ACP + H+ + Malonyl-[acyl-carrier protein] => 14-methyl-3-oxo-hexa-decanoyl-ACP + acyl carrier protein + CO2  (cytosol)
   Genes: SMU107_RS08520 and SMU107_RS08545

52. 14-methyl-3-oxo-hexa-decanoyl-ACPNADP+ oxidoreductase, EC 1.1.1.100
   14-methyl-3-oxo-hexa-decanoyl-ACP + H+ + NADPH <=> 14-methyl-3-hydroxy-hexa-decanoyl-ACP + NADP+  (cytosol)
   Genes: SMU107_RS08540

53. 14-methyl-3-hydroxy-hexa-decanoyl-ACP hydro-lyase, EC 4.2.1.59
   14-methyl-3-hydroxy-hexa-decanoyl-ACP => 14-methyl-trans-hexa-dec-2-enoyl-ACP + H2O  (cytosol)

54. 14-methyl-trans-hexa-dec-2-enoyl-ACPNAD+ oxidoreductase (A-specific), EC 1.3.1.9
   14-methyl-trans-hexa-dec-2-enoyl-ACP + H+ + NADH => 14-methyl-hexa-decanoyl-ACP + NAD+  (cytosol)

55. 4-methyl-pentanoyl-ACPmalonyl-[acyl-carrier-protein] C-acyltransferase (decarboxylating), EC 2.3.1.41
   4-methyl-pentanoyl-ACP + H+ + Malonyl-[acyl-carrier protein] => 6-methyl-3-oxo-heptanoyl-ACP + acyl carrier protein + CO2  (cytosol)
   Genes: SMU107_RS08545 and SMU107_RS08520

56. 6-methyl-3-oxo-heptanoyl-ACPNADP+ oxidoreductase, EC 1.1.1.100
   6-methyl-3-oxo-heptanoyl-ACP + H+ + NADPH <=> 6-methyl-3-hydroxy-heptanoyl-ACP + NADP+  (cytosol)
   Genes: SMU107_RS08540

57. 6-methyl-heptanoyl-ACPmalonyl-[acyl-carrier-protein] C-acyltransferase (decarboxylating), EC 2.3.1.41
   6-methyl-heptanoyl-ACP + H+ + Malonyl-[acyl-carrier protein] => 8-methyl-3-oxo-nonanoyl-ACP + acyl carrier protein + CO2  (cytosol)
   Genes: SMU107_RS08545 and SMU107_RS08520

58. 8-methyl-3-oxo-nonanoyl-ACPNADP+ oxidoreductase, EC 1.1.1.100
   8-methyl-3-oxo-nonanoyl-ACP + H+ + NADPH <=> 8-methyl-3-hydroxy-nonanoyl-ACP + NADP+  (cytosol)
   Genes: SMU107_RS08540

59. 8-methyl-nonanoyl-ACPmalonyl-[acyl-carrier-protein] C-acyltransferase (decarboxylating), EC 2.3.1.41
   8-methyl-nonanoyl-ACP + H+ + Malonyl-[acyl-carrier protein] => 10-methyl-3-oxo-undecanoyl-ACP + acyl carrier protein + CO2  (cytosol)
   Genes: SMU107_RS08545 and SMU107_RS08520

60. 10-methyl-3-oxo-undecanoyl-ACPNADP+ oxidoreductase, EC 1.1.1.100
   10-methyl-3-oxo-undecanoyl-ACP + H+ + NADPH <=> 10-methyl-3-hydroxy-undecanoyl-ACP + NADP+  (cytosol)
   Genes: SMU107_RS08540

61. 3-hydroxyacyl-CoA dehydratase (3-hydroxybutanoyl-CoA), EC 4.2.1.17
   (S)-3-hydroxybutanoyl-CoA(4-) <=> crotonoyl-CoA(4-) + H2O  (cytosol)
   Genes: WP_002268531.1

62. 3-hydroxyacyl-CoA dehydratase (3-hydroxyisobutyryl-CoA), EC 4.2.1.17
   2-Methylprop-2-enoyl-CoA + H2O => (S)-3-Hydroxyisobutyryl-CoA  (cytosol)
   Genes: WP_002268531.1

63. 3-hydroxyacyl-CoA dehydratase (3-hydroxyoctanoyl-CoA), EC 4.2.1.17
   (S)-3-Hydroxyoctanoyl-CoA <=> H2O + trans-Oct-2-enoyl-CoA  (cytosol)
   Genes: WP_002268531.1

64. 3-hydroxyacyl-CoA dehydratase (3-hydroxydecanoyl-CoA), EC 4.2.1.17
   (S)-3-Hydroxydecanoyl-CoA <=> trans-Dec-2-enoyl-CoA + H2O  (cytosol)
   Genes: WP_002268531.1

65. 3-hydroxyacyl-CoA dehydratase (3-hydroxydodecanoyl-CoA), EC 4.2.1.17
   (S)-3-Hydroxydodecanoyl-CoA <=> trans-Dodec-2-enoyl-CoA + H2O  (cytosol)
   Genes: WP_002268531.1

66. 3-hydroxyacyl-CoA dehydratase (3-hydroxytetradecanoyl-CoA), EC 4.2.1.17
   (S)-3-Hydroxytetradecanoyl-CoA <=> H2O + trans-Tetradec-2-enoyl-CoA  (cytosol)
   Genes: WP_002268531.1

67. 3-hydroxyacyl-CoA dehydratase (3-hydroxyhexadecanoyl-CoA), EC 4.2.1.17
   (S)-3-Hydroxyhexadecanoyl-CoA <=> H2O + trans-Hexadec-2-enoyl-CoA  (cytosol)
   Genes: WP_002268531.1

68. 2-Methylprop-2-enoyl-CoA (2-Methylbut-2-enoyl-CoA), EC 4.2.1.17
   2-methylcrotonoyl-CoA(4-) + H2O <=> (2S,3S)-3-hydroxy-2-methylbutanoyl-CoA(4-)  (cytosol)
   Genes: WP_002268531.1

69. beta-ketoacyl-ACP synthase, EC 2.3.1.41
   Acetyl-ACP + H+ + Malonyl-[acyl-carrier protein] => acyl carrier protein + Acetoacetyl-ACP + CO2  (cytosol)
   Genes: SMU107_RS08545 and SMU107_RS08520

70. 3-oxoacyl-[acyl-carrier-protein] reductase (n-C4:0), EC 1.1.1.100
   Acetoacetyl-ACP + H+ + NADPH <=> (3R)-3-Hydroxyacyl-[acyl-carrier protein] + NADP+  (cytosol)
   Genes: SMU107_RS08540

71. 3-hydroxyacyl-[acyl-carrier-protein] dehydratase (n-C4:0), EC 4.2.1.59
   (3R)-3-Hydroxyacyl-[acyl-carrier protein] => But-2-enoyl-[acyl-carrier protein] + H2O  (cytosol)

72. enoyl-[acyl-carrier-protein] reductase (NADH) (n-C4:0), EC 1.3.1.9
   But-2-enoyl-[acyl-carrier protein] + H+ + NADH => Butyryl-ACP (n-C4:0ACP) + NAD+  (cytosol)

73. 3-oxoacyl-[acyl-carrier-protein] synthase (n-C6:0), EC 2.3.1.41
   Butyryl-ACP (n-C4:0ACP) + H+ + Malonyl-[acyl-carrier protein] => 3-Oxohexanoyl-[acyl-carrier protein] + acyl carrier protein + CO2  (cytosol)
   Genes: SMU107_RS08545 and SMU107_RS08520

74. 3-oxoacyl-[acyl-carrier-protein] reductase (n-C6:0), EC 1.1.1.100
   3-Oxohexanoyl-[acyl-carrier protein] + H+ + NADPH <=> (R)-3-Hydroxyhexanoyl-[acyl-carrier protein] + NADP+  (cytosol)
   Genes: SMU107_RS08540

75. 3-hydroxyacyl-[acyl-carrier-protein] dehydratase (n-C6:0), EC 4.2.1.59
   (R)-3-Hydroxyhexanoyl-[acyl-carrier protein] => H2O + trans-Hex-2-enoyl-[acyl-carrier protein]  (cytosol)

76. enoyl-[acyl-carrier-protein] reductase (NADH) (n-C6:0), EC 1.3.1.9
   H+ + NADH + trans-Hex-2-enoyl-[acyl-carrier protein] => Hexanoyl-ACP (n-C6:0ACP) + NAD+  (cytosol)

77. 3-oxoacyl-[acyl-carrier-protein] synthase (n-C8:0), EC 2.3.1.41
   H+ + Hexanoyl-ACP (n-C6:0ACP) + Malonyl-[acyl-carrier protein] => 3-Oxooctanoyl-[acyl-carrier protein] + acyl carrier protein + CO2  (cytosol)
   Genes: SMU107_RS08520 and SMU107_RS08545

78. 3-oxoacyl-[acyl-carrier-protein] reductase (n-C8:0), EC 1.1.1.100
   3-Oxooctanoyl-[acyl-carrier protein] + H+ + NADPH <=> (R)-3-Hydroxyoctanoyl-[acyl-carrier protein] + NADP+  (cytosol)
   Genes: SMU107_RS08540

79. 3-hydroxyacyl-[acyl-carrier-protein] dehydratase (n-C8:0), EC 4.2.1.59
   (R)-3-Hydroxyoctanoyl-[acyl-carrier protein] => H2O + trans-Oct-2-enoyl-[acyl-carrier protein]  (cytosol)

80. enoyl-[acyl-carrier-protein] reductase (NADH) (n-C8:0), EC 1.3.1.9
   H+ + NADH + trans-Oct-2-enoyl-[acyl-carrier protein] => NAD+ + Octanoyl-ACP (n-C8:0ACP)  (cytosol)

81. 3-oxoacyl-[acyl-carrier-protein] synthase (n-C10:0), EC 2.3.1.41
   H+ + Malonyl-[acyl-carrier protein] + Octanoyl-ACP (n-C8:0ACP) => 3-Oxodecanoyl-[acyl-carrier protein] + acyl carrier protein + CO2  (cytosol)
   Genes: SMU107_RS08545 and SMU107_RS08520

82. 3-oxoacyl-[acyl-carrier-protein] reductase (n-C10:0), EC 1.1.1.100
   3-Oxodecanoyl-[acyl-carrier protein] + H+ + NADPH <=> (R)-3-Hydroxydecanoyl-[acyl-carrier protein] + NADP+  (cytosol)
   Genes: SMU107_RS08540

83. 3-hydroxyacyl-[acyl-carrier-protein] dehydratase (n-C10:0), EC 4.2.1.59
   (R)-3-Hydroxydecanoyl-[acyl-carrier protein] => H2O + trans-Dec-2-enoyl-[acyl-carrier protein]  (cytosol)

84. enoyl-[acyl-carrier-protein] reductase (NADH) (n-C10:0), EC 1.3.1.9
   H+ + NADH + trans-Dec-2-enoyl-[acyl-carrier protein] => Decanoyl-ACP (n-C10:0ACP) + NAD+  (cytosol)

85. 3-oxoacyl-[acyl-carrier-protein] synthase (n-C12:0), EC 2.3.1.41
   Decanoyl-ACP (n-C10:0ACP) + H+ + Malonyl-[acyl-carrier protein] => 3-Oxododecanoyl-[acyl-carrier protein] + acyl carrier protein + CO2  (cytosol)
   Genes: SMU107_RS08520 and SMU107_RS08545

86. 3-oxoacyl-[acyl-carrier-protein] reductase (n-C12:0), EC 1.1.1.100
   3-Oxododecanoyl-[acyl-carrier protein] + H+ + NADPH <=> (R)-3-Hydroxydodecanoyl-[acyl-carrier protein] + NADP+  (cytosol)
   Genes: SMU107_RS08540

87. 3-hydroxyacyl-[acyl-carrier-protein] dehydratase (n-C12:0), EC 4.2.1.59
   (R)-3-Hydroxydodecanoyl-[acyl-carrier protein] => H2O + trans-Dodec-2-enoyl-[acyl-carrier protein]  (cytosol)

88. enoyl-[acyl-carrier-protein] reductase (NADH) (n-C12:0), EC 1.3.1.9
   H+ + NADH + trans-Dodec-2-enoyl-[acyl-carrier protein] => Dodecanoyl-ACP (n-C12:0ACP) + NAD+  (cytosol)

89. 3-oxoacyl-[acyl-carrier-protein] synthase (n-C14:0), EC 2.3.1.41
   Dodecanoyl-ACP (n-C12:0ACP) + H+ + Malonyl-[acyl-carrier protein] => 3-Oxotetradecanoyl-[acyl-carrier protein] + acyl carrier protein + CO2  (cytosol)
   Genes: SMU107_RS08520 and SMU107_RS08545

90. 3-oxoacyl-[acyl-carrier-protein] reductase (n-C14:0), EC 1.1.1.100
   3-Oxotetradecanoyl-[acyl-carrier protein] + H+ + NADPH <=> (R)-3-Hydroxytetradecanoyl-[acyl-carrier protein] + NADP+  (cytosol)
   Genes: SMU107_RS08540

91. 3-hydroxyacyl-[acyl-carrier-protein] dehydratase (n-C14:0), EC 4.2.1.59
   (R)-3-Hydroxytetradecanoyl-[acyl-carrier protein] => H2O + trans-Tetradec-2-enoyl-[acyl-carrier protein]  (cytosol)

92. enoyl-[acyl-carrier-protein] reductase (NADH) (n-C14:0), EC 1.3.1.9
   H+ + NADH + trans-Tetradec-2-enoyl-[acyl-carrier protein] => Myristoyl-ACP (n-C14:0ACP) + NAD+  (cytosol)

93. 3-oxoacyl-[acyl-carrier-protein] synthase (n-C16:0), EC 2.3.1.41
   H+ + Malonyl-[acyl-carrier protein] + Myristoyl-ACP (n-C14:0ACP) => 3-Oxohexadecanoyl-[acyl-carrier protein] + acyl carrier protein + CO2  (cytosol)
   Genes: SMU107_RS08520 and SMU107_RS08545

94. 3-oxoacyl-[acyl-carrier-protein] reductase (n-C16:0), EC 1.1.1.100
   3-Oxohexadecanoyl-[acyl-carrier protein] + H+ + NADPH <=> R-3-hydroxypalmitoyl-[acyl-carrier protein] + NADP+  (cytosol)
   Genes: SMU107_RS08540

95. 3-hydroxyacyl-[acyl-carrier-protein] dehydratase (n-C16:0), EC 4.2.1.59
   R-3-hydroxypalmitoyl-[acyl-carrier protein] => H2O + trans-Hexadec-2-enoyl-[acyl-carrier protein]  (cytosol)

96. enoyl-[acyl-carrier-protein] reductase (NADH) (n-C16:0), EC 1.3.1.9
   H+ + NADH + trans-Hexadec-2-enoyl-[acyl-carrier protein] => NAD+ + Palmitoyl-ACP (n-C16:0ACP)  (cytosol)

97. 3-oxoacyl-[acyl-carrier-protein] synthase (n-C18:0), EC 2.3.1.41
   H+ + Malonyl-[acyl-carrier protein] + Palmitoyl-ACP (n-C16:0ACP) => 3-Oxooctadecanoyl-[acyl-carrier protein] + acyl carrier protein + CO2  (cytosol)
   Genes: SMU107_RS08545 and SMU107_RS08520

98. 3-oxoacyl-[acyl-carrier-protein] reductase (n-C18:0), EC 1.1.1.100
   3-Oxooctadecanoyl-[acyl-carrier protein] + H+ + NADPH <=> (R)-3-Hydroxyoctadecanoyl-[acyl-carrier protein] + NADP+  (cytosol)
   Genes: SMU107_RS08540

99. 3-hydroxyacyl-[acyl-carrier-protein] dehydratase (n-C18:0), EC 4.2.1.59
   (R)-3-Hydroxyoctadecanoyl-[acyl-carrier protein] => H2O + trans-octadec-2-enoyl-[acyl-carrier protein]  (cytosol)

100. enoyl-[acyl-carrier-protein] reductase (NADH) (n-C18:0), EC 1.3.1.9
   H+ + NADH + trans-octadec-2-enoyl-[acyl-carrier protein] => NAD+ + Octadecanoyl-ACP (n-C18:0ACP)  (cytosol)

101. Palmitoyl Coenzyme A Hydrolase
   docosanoylcoa + H2O <=> CoA + Behenic acid + H+  (cytosol)
   Genes: WP_002269081.1 or SMU107_RS01150

102. Palmitoyl Coenzyme A Hydrolase, EC 3.1.2.2
   H2O + tetracosanoyl-CoA (n-C24:0CoA) <=> CoA + H+ + lignocerate  (cytosol)
   Genes: WP_002269081.1 or SMU107_RS01150

103. RE3237
   H2O + nervonyl coenzyme A <=> CoA + H+ + nervonate  (cytosol)
   Genes: WP_002269081.1 or SMU107_RS01150

104. RE3238
   11-cis-eicosenoyl-CoA + H2O <=> Eicosenoic acid + CoA + H+  (cytosol)
   Genes: SMU107_RS01150 or WP_002269081.1

105. RE3239
   cis-13-docosenoyl-CoA + H2O <=> CoA + docosenoic acid (C22:1) + H+  (cytosol)
   Genes: WP_002269081.1 or SMU107_RS01150

Genes: SMU107_RS08540, SMU107_RS08545, SMU107_RS08520, WP_002268531.1, WP_002269081.1, SMU107_RS01150